Pentose phosphate pathway in Butyrivibrio proteoclasticus B316
Subsystem of EMBL GEMs Butyrivibrio proteoclasticus B316, a genome-scale metabolic model of Butyrivibrio proteoclasticus B316. It holds 13 reactions and 17 genes.
The model file names no subsystems; reactions are grouped by the subsystem or pathway that their identifiers have in BiGG, VMH, KEGG or MetaCyc, so a group may be only a fragment of its pathway.

1. Glucose 6-phosphate dehydrogenase (G6PDH2r), EC 1.1.1.49
   D-Glucose 6-phosphate + NADP+ <-> 6-phospho-D-glucono-1,5-lactone + H+ + NADPH  (cytosol)

2. 6-phosphogluconolactonase (PGL), EC 3.1.1.31
   6-phospho-D-glucono-1,5-lactone + H2O -> 6-Phospho-D-gluconate + H+  (cytosol)
   Genes: WP_013280723.1

3. 6-phosphogluconate dehydratase (EDD), EC 4.2.1.12
   6-Phospho-D-gluconate -> 2-Dehydro-3-deoxy-D-gluconate 6-phosphate + H2O  (cytosol)

4. 2-dehydro-3-deoxy-phosphogluconate aldolase (EDA), EC 4.1.2.55
   2-Dehydro-3-deoxy-D-gluconate 6-phosphate -> Glyceraldehyde 3-phosphate + Pyruvate  (cytosol)
   Genes: WP_013280329.1

5. Transaldolase (TALA), EC 2.2.1.2
   Glyceraldehyde 3-phosphate + Sedoheptulose 7-phosphate <-> D-Erythrose 4-phosphate + D-Fructose 6-phosphate  (cytosol)
   Genes: WP_013280902.1

6. Sedoheptulose 1,7-bisphosphate D-glyceraldehyde-3-phosphate-lyase (FBA3), EC 4.1.2.13
   Sedoheptulose 1,7-bisphosphate <-> Dihydroxyacetone phosphate + D-Erythrose 4-phosphate  (cytosol)

7. Transketolase (TKT2), EC 2.2.1.1
   D-Erythrose 4-phosphate + D-Xylulose 5-phosphate <-> D-Fructose 6-phosphate + Glyceraldehyde 3-phosphate  (cytosol)
   Genes: (WP_013281579.1 and WP_013281580.1) or (WP_013281581.1 and WP_013281582.1) or (WP_013282195.1 and WP_013282196.1)

8. Transketolase (TKT1), EC 2.2.1.1
   Alpha-D-Ribose 5-phosphate + D-Xylulose 5-phosphate <-> Glyceraldehyde 3-phosphate + Sedoheptulose 7-phosphate  (cytosol)
   Genes: (WP_013281579.1 and WP_013281580.1) or (WP_013281581.1 and WP_013281582.1) or (WP_013282195.1 and WP_013282196.1)

9. Phosphofructokinase (s7p) (PFK_3), EC 2.7.1.11
   ATP + Sedoheptulose 7-phosphate -> ADP + H+ + Sedoheptulose 1,7-bisphosphate  (cytosol)
   Genes: WP_013280465.1 or WP_013282034.1 or WP_013282152.1

10. Phosphogluconate dehydrogenase (GND), EC 1.1.1.44
   6-Phospho-D-gluconate + NADP+ -> CO2 + NADPH + D-Ribulose 5-phosphate  (cytosol)

11. Ribulose 5-phosphate 3-epimerase (RPE), EC 5.1.3.1
   D-Ribulose 5-phosphate <-> D-Xylulose 5-phosphate  (cytosol)
   Genes: WP_013279913.1 or WP_013282194.1

12. Ribose-5-phosphate isomerase (RPI), EC 5.3.1.6
   Alpha-D-Ribose 5-phosphate <-> D-Ribulose 5-phosphate  (cytosol)
   Genes: WP_013282481.1 or WP_026662904.1

13. Glucose 6 phosphate isomerase (G6PI), EC 5.3.1.9
   D-Glucose 6-phosphate <-> Beta D glucose 6 phosphate  (cytosol)
   Genes: WP_013279446.1